One subsystem of AGORA2 Cutibacterium acnes HL043PA2, a genome-scale metabolic model of Cutibacterium acnes HL043PA2, version 2.01: 15 reactions and 24 genes.

- cellobiose + H2O -> 2 D-glucose in the cytosol. 1,4-beta-D-Glucan glucohydrolase (EC 3.2.1.21), encoded by HMPREF9571_RS04430 or WP_002520480.1.
- Maltose + phosphate <-> beta D-Glucose 1-phosphate + D-glucose in the cytosol. Maltose phosphorylase (EC 2.4.1.8), encoded by HMPREF9571_RS04810 and HMPREF9571_RS04810.
- phosphate + Trehalose <-> beta D-Glucose 1-phosphate + D-glucose in the cytosol. alpha,alpha-Trehalose:orthophosphate beta-D-glucosyltransferase (EC 2.4.1.64), encoded by HMPREF9571_RS04810 and HMPREF9571_RS04810.
- 2 Sucrose <-> 1F-beta-D-Fructosylsucrose + D-glucose in the cytosol. Sucrose:sucrose 1F-beta-D-fructosyltransferase, encoded by HMPREF9571_RS08330 or WP_002516151.1.
- Glycogen + phosphate -> D-Glucose 1-phosphate in the cytosol. glycogen phosphorylase, encoded by HMPREF9571_RS06445 or WP_002548083.1.
- 3-Phospho-D-glyceroyl phosphate + D-Glucose 1-phosphate <-> 3-Phospho-D-glycerate + Alpha-D-Glucose 1,6-bisphosphate in the cytosol. 3 phospho D glyceroyl phosphate alpha D glucose 1 phosphate 6 phosphotransferase, encoded by WP_002519750.1 or HMPREF9571_RS06510 or WP_015588616.1.
- D-Glucose 6-phosphate + UDPglucose -> H+ + alpha,alpha-Trehalose 6-phosphate + UDP in the cytosol. alpha,alpha-trehalose-phosphate synthase (UDP-forming) (EC 2.4.1.15), encoded by HMPREF9571_RS04085.
- H2O + alpha,alpha-Trehalose 6-phosphate -> phosphate + Trehalose in the cytosol. trehalose-phosphatase (EC 3.1.3.12), encoded by HMPREF9571_RS04090.
- Trehalose <-> Maltose in the cytosol. maltose trehalose isomerase (EC 5.4.99.16), encoded by (WP_002520507.1 or HMPREF9571_RS04835) or (HMPREF9571_RS02405 or WP_002520323.1).
- Maltose + maltotriose -> D-glucose + Maltotetraose in the cytosol. Amylomaltase (maltotriose) (EC 2.4.1.25), encoded by HMPREF9571_RS08340.
- Maltose + Maltotetraose -> D-glucose + maltopentaose in the cytosol. Amylomaltase (maltotetraose) (EC 2.4.1.25), encoded by HMPREF9571_RS08340.
- Maltose + maltopentaose -> D-glucose + Maltohexaose in the cytosol. Amylomaltase (maltopentaose) (EC 2.4.1.25), encoded by HMPREF9571_RS08340.
- Maltose + Maltohexaose -> D-glucose + maltoheptaose in the cytosol. Amylomaltase (maltohexaose) (EC 2.4.1.25), encoded by HMPREF9571_RS08340.
- H2O + Maltose -> 2 D-glucose in the cytosol. Alpha-Glucosidase (EC 3.2.1.20), encoded by (HMPREF9571_RS01055 or HMPREF9571_RS05975 or HMPREF9571_RS01050) or (HMPREF9571_RS01765 or WP_002520218.1).
- H2O + Trehalose -> 2 D-glucose in the cytosol. Alpha, Alpha-Trehalase (EC 3.2.1.28), encoded by HMPREF9571_RS05980 or WP_002518535.1.

Genes: HMPREF9571_RS08340, HMPREF9571_RS04430, WP_002520480.1, WP_002519750.1, HMPREF9571_RS06510, WP_015588616.1, HMPREF9571_RS06445, WP_002548083.1, HMPREF9571_RS01055, HMPREF9571_RS05975, HMPREF9571_RS01050, HMPREF9571_RS01765, WP_002520218.1, HMPREF9571_RS04810, WP_002520507.1, HMPREF9571_RS04835, HMPREF9571_RS02405, WP_002520323.1, HMPREF9571_RS08330, WP_002516151.1, HMPREF9571_RS04090, HMPREF9571_RS04085, HMPREF9571_RS05980, WP_002518535.1

Subsystem: Starch and sucrose metabolism